A KEGG organism pathway
Organism: Citrobacter sp. Y3 (Prokaryotes > Bacteria > Enterobacteria > Citrobacter)
The steps and any description are KEGG's general ones. This genome's genes are matched to them by orthology.
Only part of this genome's gene assignments is listed here.

Reactions
3-[(3aS,4S,5R,7aS)-5-Hydroxy-7a-methyl-1-oxooctahydro-1H-inden-4-yl]-3-oxopropanoyl-CoA => Acetyl-CoA + (3aS,4S,5R,7aS)-5-Hydroxy-7a-methyl-1-oxooctahydro-1H-indene-4-carboxyl-CoA. 3-[(3aS,4S,5R,7aS)-5-Hydroxy-7a-methyl-1-oxooctahydro-1H-inden-4-yl]-3-oxopropanoyl-CoA + CoA <=> (3aS,4S,5R,7aS)-5-Hydroxy-7a-methyl-1-oxooctahydro-1H-indene-4-carboxyl-CoA + Acetyl-CoA (R13479, EC 2.3.1.16). Catalysed by acetyl-CoA acyltransferase: fadI (HAP28_17615), fadA (HAP28_24645).
9-Carboxy-6-methyl-3,7-dioxononanoyl-CoA => Acetyl-CoA + 7-Carboxy-4-methyl-5-oxoheptanoyl-CoA. 9-Carboxy-6-methyl-3,7-dioxononanoyl-CoA + CoA <=> 7-Carboxy-4-methyl-5-oxoheptanoyl-CoA + Acetyl-CoA (R13483, EC 2.3.1.16). Catalysed by acetyl-CoA acyltransferase: fadI, fadA.
3,24-Dioxocholest-4-en-26-oyl-CoA => Propanoyl-CoA + 3-Oxochol-4-en-24-oyl-CoA. 3,24-Dioxocholest-4-en-26-oyl-CoA + CoA <=> 3-Oxochol-4-en-24-oyl-CoA + Propanoyl-CoA (R13467, EC 2.3.1.16). Catalysed by acetyl-CoA acyltransferase: fadI, fadA.
3,22-Dioxochol-4-en-24-oyl-CoA => Acetyl-CoA + 3-Oxopregnene-20-carboxyl-CoA. 3,22-Dioxochol-4-en-24-oyl-CoA + CoA <=> 3-Oxopregnene-20-carboxyl-CoA + Acetyl-CoA (R13471, EC 2.3.1.16). Catalysed by acetyl-CoA acyltransferase: fadI, fadA.

The pathway described above: Steroid degradation - Citrobacter sp. Y3
KEGG pathway ciy00984
Class: Metabolism > Xenobiotics biodegradation and metabolism
